Pichia pastoris genome-scale metabolic model (pkocabas80/iPichia2): Nucleotide Metabolism
Organism: Komagataella pastoris
158 reactions and 61 genes.

- ATP + DIDP; 2'-deoxyinosine-5'-diphosphate(3-) <-> ADP + DITP(4-) in the cytosol. nucleoside-diphosphate kinase (ATP:dIDP) (EC 2.7.4.6), encoded by PAS_chr2-2_0059.
- H2O + CMP -> alpha-d-ribose 5-phosphate + cytosine in the cytosol. CMP nucleosidase (EC 3.2.2.10), no gene assigned.
- H2O + h+ + cytosine -> ammonium + uracil in the cytosol. Cytosine deaminase (EC 3.5.4.1), encoded by PAS_chr2-1_0047.
- phosphate + uridine <-> uracil + alpha-d-ribose 1-phosphate in the cytosol. pyrimidine-nucleoside phosphorylase (uracil) (EC 2.4.2.2), no gene assigned.
- phosphate + xanthosine <-> alpha-d-ribose 1-phosphate + xanthine in the cytosol. purine-nucleoside phosphorylase (Xanthosine) (EC 2.4.2.1), encoded by PAS_chr1-1_0132.
- phosphate + adenosine <-> adenine + alpha-d-ribose 1-phosphate in the cytosol. purine-nucleoside phosphorylase (Adenosine) (EC 2.4.2.1), encoded by PAS_chr1-1_0132.
- adenine + 5-phospho-alpha-d-ribose 1-diphosphate -> diphosphate + AMP in the cytosol. adenine phosphoribosyltransferase (EC 2.4.2.7), encoded by PAS_chr3_1138.
- phosphate + deoxyadenosine <-> adenine + 2-deoxy-d-ribose 1-phosphate in the cytosol. purine-nucleoside phosphorylase (Deoxyadenosine) (EC 2.4.2.1), encoded by PAS_chr1-1_0132.
- phosphate + thymidine <-> 2-deoxy-d-ribose 1-phosphate + thymine in the cytosol. thymidine phosphorylase (EC 2.4.2.4), no gene assigned.
- phosphate + deoxyuridine <-> uracil + 2-deoxy-d-ribose 1-phosphate in the cytosol. deoxyuridine phosphorylase (EC 2.4.2.2, 2.4.2.3, 2.4.2.4), no gene assigned.
- phosphate + deoxyguanosine <-> guanine + 2-deoxy-d-ribose 1-phosphate in the cytosol. purine-nucleoside phosphorylase (Deoxyguanosine) (EC 2.4.2.1), encoded by PAS_chr1-1_0132.
- phosphate + deoxyinosine <-> hypoxanthine + 2-deoxy-d-ribose 1-phosphate in the cytosol. purine-nucleoside phosphorylase (Deoxyinosine) (EC 2.4.2.1), encoded by PAS_chr1-1_0132.
- H2O + nad+ + hypoxanthine -> h+ + Nicotinamide adenine dinucleotide - reduced + xanthine in the cytosol. hypoxanthine dehydrogenase (EC 1.17.1.4), encoded by PAS_chr2-2_0112.
- 5-phospho-alpha-d-ribose 1-diphosphate + xanthine -> diphosphate + xanthosine 5'-phosphate in the cytosol. xanthine phosphoribosyltransferase (EC 2.4.2.22), no gene assigned.
- H2O + xanthosine 5'-phosphate -> phosphate + xanthosine in the cytosol. 5'-nucleotidase (XMP) (EC 3.1.3.5), encoded by PAS_chr2-1_0685.
- H2O + l-glutamine + ATP + xanthosine 5'-phosphate -> diphosphate + 2 h+ + l-glutamate + AMP + GMP in the cytosol. GMP synthase (EC 6.3.5.2), encoded by PAS_chr1-3_0191.
- GMP + DATP <-> GDP + DADP in the cytosol. guanylate kinase (GMP:dATP) (EC 2.7.4.8), no gene assigned.
- ATP + DAMP <-> ADP + DADP in the cytosol. deoxyadenylate kinase (EC 2.7.4.3), encoded by PAS_chr3_0257 or PAS_chr2-1_0493.
- ATP + DADP <-> ADP + DATP in the cytosol. nucleoside-diphosphate kinase (ATP:dADP) (EC 2.7.4.6), encoded by PAS_chr2-2_0059.
- H2O + GMP -> phosphate + guanosine in the cytosol. 5'-nucleotidase (GMP) (EC 3.1.3.5), encoded by PAS_chr2-1_0685.
- ATP + guanosine -> h+ + ADP + GMP in the cytosol. guanosine kinase (EC 2.7.1.73), no gene assigned.
- ATP + GMP <-> ADP + GDP in the cytosol. guanylate kinase (GMP:ATP) (EC 2.7.4.8), encoded by PAS_chr2-2_0219.
- phosphate + guanosine <-> alpha-d-ribose 1-phosphate + guanine in the cytosol. purine-nucleoside phosphorylase (Guanosine) (EC 2.4.2.1), encoded by PAS_chr1-1_0132.
- H2O + h+ + guanine -> ammonium + xanthine in the cytosol. guanine deaminase (EC 3.5.4.3), encoded by PAS_chr1-4_0524 or PAS_chr1-4_0520.
- H2O + nad+ + xanthine -> h+ + Nicotinamide adenine dinucleotide - reduced + Urate in the cytosol. xanthine dehydrogenase (EC 1.17.1.4), encoded by PAS_chr2-2_0112.
- H2O + oxygen + Urate -> Hydrogen peroxide + 5-hydroxyisourate in the cytosol. Urate:oxygen oxidoreductase (EC 1.7.3.3), no gene assigned.
- H2O + 5-hydroxyisourate -> 5-hydroxy-2-oxo-4-ureido-2,5-dihydro-1h-imidazole-5-carboxylate in the cytosol. 5-hydroxyisourate amidohydrolase (EC 3.5.2.17), encoded by PAS_chr1-4_0329.
- h+ + 5-hydroxy-2-oxo-4-ureido-2,5-dihydro-1h-imidazole-5-carboxylate <-> CO2 + (r)(-)-allantoin in the cytosol. Spontaneous, no gene assigned.
- allantoin <-> (r)(-)-allantoin in the cytosol. (S)(+)-Allantoin racemase (EC 5.1.99.3), no gene assigned.
- 5-phospho-alpha-d-ribose 1-diphosphate + guanine -> diphosphate + GMP in the cytosol. guanine phosphoribosyltransferase (EC 2.4.2.8), encoded by PAS_chr3_0887.
- phosphate + inosine <-> alpha-d-ribose 1-phosphate + hypoxanthine in the cytosol. purine-nucleoside phosphorylase (Inosine) (EC 2.4.2.1), encoded by PAS_chr1-1_0132.
- H2O + oxygen + hypoxanthine -> Hydrogen peroxide + xanthine in the cytosol. Hypoxanthine:oxygen oxidoreductase (EC 1.17.3.2), encoded by PAS_chr2-2_0112.
- 5-phospho-alpha-d-ribose 1-diphosphate + hypoxanthine -> diphosphate + IMP in the cytosol. hypoxanthine phosphoribosyltransferase (Hypoxanthine) (EC 2.4.2.8), encoded by PAS_chr2-1_0681 or PAS_chr3_0887.
- H2O + IMP -> phosphate + inosine in the cytosol. 5'-nucleotidase (IMP) (EC 3.1.3.5), encoded by PAS_chr2-1_0685.
- ATP + inosine -> h+ + ADP + IMP in the cytosol. inosine kinase (EC 2.7.1.73), no gene assigned.
- IMP + GTP + l-aspartate -> 2 h+ + phosphate + GDP + n6-(1,2-dicarboxyethyl)-amp in the cytosol. adenylosuccinate synthase (EC 6.3.4.4), encoded by PAS_chr4_0613.
- n6-(1,2-dicarboxyethyl)-amp <-> AMP + fumarate in the cytosol. adenylsuccinate lyase (EC 4.3.2.2), encoded by PAS_chr2-2_0329.
- fumarate + (s)-dihydroorotate -> succinate + orotate in the cytosol. Fumarate dependent DHORD (EC 1.3.98.1), no gene assigned.
- diphosphate + orotidine 5'-phosphate <-> 5-phospho-alpha-d-ribose 1-diphosphate + orotate in the cytosol. orotate phosphoribosyltransferase (EC 2.4.2.10), encoded by PAS_chr3_1197.
- H2O + l-glutamine + 5-phospho-alpha-d-ribose 1-diphosphate -> diphosphate + l-glutamate + 5-phospho-beta-d-ribosylamine in the cytosol. glutamine phosphoribosyldiphosphate amidotransferase (EC 2.4.2.14), encoded by PAS_chr1-1_0430.
- ATP + glycine + 5-phospho-beta-d-ribosylamine <-> h+ + phosphate + ADP + n1-(5-phospho-d-ribosyl)glycinamide in the cytosol. phosphoribosylglycinamide synthase (EC 6.3.4.13), encoded by PAS_chr3_0770.
- 10-formyltetrahydrofolate + n1-(5-phospho-d-ribosyl)glycinamide -> h+ + tetrahydrofolate + n2-formyl-n1-(5-phospho-d-ribosyl)glycinamide in the cytosol. phosphoribosylglycinamide formyltransferase, irreversible (EC 2.1.2.2), encoded by PAS_chr2-1_0121.
- H2O + l-glutamine + ATP + n2-formyl-n1-(5-phospho-d-ribosyl)glycinamide -> h+ + phosphate + l-glutamate + ADP + 2-(formamido)-n1-(5-phospho-d-ribosyl)acetamidine in the cytosol. phosphoribosylformylglycinamidine synthase (EC 6.3.5.3), encoded by PAS_chr1-4_0551.
- ATP + 2-(formamido)-n1-(5-phospho-d-ribosyl)acetamidine -> phosphate + ADP + 5-amino-1-(5-phospho-d-ribosyl)imidazole in the cytosol. phosphoribosylaminoimidazole synthase (EC 6.3.3.1), encoded by PAS_chr3_0770.
- CO2 + 5-amino-1-(5-phospho-d-ribosyl)imidazole <-> h+ + 5-amino-1-(5-phospho-d-ribosyl)imidazole-4-carboxylate in the cytosol. phosphoribosylaminoimidazole carboxylase (EC 4.1.1.21), encoded by PAS_chr3_0085.
- ATP + l-aspartate + 5-amino-1-(5-phospho-d-ribosyl)imidazole-4-carboxylate <-> 2 h+ + phosphate + ADP + (s)-2-[5-amino-1-(5-phospho-d-ribosyl)imidazole-4-carboxamido]succinate in the cytosol. phosphoribosylaminoimidazolesuccinocarboxamide synthase (EC 6.3.2.6), encoded by PAS_chr1-4_0450.
- (s)-2-[5-amino-1-(5-phospho-d-ribosyl)imidazole-4-carboxamido]succinate <-> fumarate + 5-amino-1-(5-phospho-d-ribosyl)imidazole-4-carboxamide in the cytosol. adenylosuccinate lyase (EC 4.3.2.2), encoded by PAS_chr2-2_0329.
- 10-formyltetrahydrofolate + 5-amino-1-(5-phospho-d-ribosyl)imidazole-4-carboxamide <-> tetrahydrofolate + 5-formamido-1-(5-phospho-d-ribosyl)imidazole-4-carboxamide in the cytosol. phosphoribosylaminoimidazolecarboxamide formyltransferase (EC 2.1.2.3), encoded by PAS_chr2-1_0660.
- H2O + IMP <-> 5-formamido-1-(5-phospho-d-ribosyl)imidazole-4-carboxamide in the cytosol. IMP cyclohydrolase (EC 3.5.4.10), encoded by PAS_chr2-1_0660.
- 5-phospho-alpha-d-ribose 1-diphosphate + uracil -> diphosphate + UMP in the cytosol. uracil phosphoribosyltransferase (EC 2.4.2.9), encoded by PAS_chr1-1_0262.
- H2O + UMP -> phosphate + uridine in the cytosol. 5'-nucleotidase (UMP) (EC 3.1.3.5), encoded by PAS_chr1-3_0130 or PAS_chr2-1_0685.
- ATP + uridine -> h+ + ADP + UMP in the cytosol. uridine kinase (ATP:Uridine) (EC 2.7.1.48), encoded by PAS_chr2-1_0770 or PAS_chr1-4_0460.
- ATP + UMP <-> ADP + UDP in the cytosol. UMP kinase (EC 2.7.4.4, 2.7.4.14, 2.7.4.22), encoded by PAS_chr2-1_0543.
- GTP + uridine -> h+ + UMP + GDP in the cytosol. uridine kinase (GTP:Uridine) (EC 2.7.1.48), encoded by PAS_chr2-1_0770 or PAS_chr1-4_0460.
- H2O + nad+ + IMP -> h+ + Nicotinamide adenine dinucleotide - reduced + xanthosine 5'-phosphate in the cytosol. IMP dehydrogenase (EC 1.1.1.205), no gene assigned.
- alpha-d-ribose 5-phosphate + uracil <-> H2O + pseudouridine 5'-phosphate in the cytosol. yUMP synthetase (EC 4.2.1.70), no gene assigned.
- H2O + DCMP -> phosphate + deoxycytidine in the cytosol. 5'-nucleotidase (dCMP) (EC 3.1.3.5), encoded by PAS_chr2-1_0685.
- H2O + h+ + deoxycytidine -> ammonium + deoxyuridine in the cytosol. deoxycytidine deaminase (EC 3.5.4.5), encoded by PAS_chr3_0726.
- ATP + deoxyuridine -> h+ + ADP + DUMP in the cytosol. deoxyuridine kinase (ATP:Deoxyuridine) (EC 2.7.1.21, 2.7.1.145), no gene assigned.
- H2O + DUMP -> phosphate + deoxyuridine in the cytosol. 5'-nucleotidase (dUMP) (EC 3.1.3.5), encoded by PAS_chr2-1_0685.
- H2O + h+ + DCMP <-> ammonium + DUMP in the cytosol. dCMP deaminase (EC 3.5.4.12), encoded by PAS_chr1-1_0163.
- 5,10-methylenetetrahydrofolate + DUMP -> 7,8-dihydrofolate + DTMP in the cytosol. thymidylate synthase (EC 2.1.1.45), encoded by PAS_chr3_0996.
- H2O + DTMP -> phosphate + thymidine in the cytosol. 5'-nucleotidase (dTMP) (EC 3.1.3.5), encoded by PAS_chr2-1_0685.
- ATP + thymidine -> h+ + ADP + DTMP in the cytosol. thymidine kinase (ATP:thymidine) (EC 2.7.1.21), no gene assigned.
- ATP + DTMP <-> ADP + DTDP in the cytosol. dTMP kinase (EC 2.7.4.9), encoded by PAS_chr3_0262.
- H2O + DTDP -> h+ + phosphate + DTMP in the cytosol. nucleoside-diphosphatase (dTDP) (EC 3.6.1.5), no gene assigned.
- ATP + DTDP <-> ADP + DTTP in the cytosol. nucleoside-diphosphate kinase (ATP:dTDP) (EC 2.7.4.6), encoded by PAS_chr2-2_0059.
- H2O + DTTP -> h+ + phosphate + DTDP in the cytosol. nucleoside-triphosphatase (dTTP) (EC 3.6.1.5), no gene assigned.
- ATP + DUMP <-> ADP + DUDP in the cytosol. uridylate kinase (dUMP) (EC 2.7.4.4, 2.7.4.9), no gene assigned.
- ATP + DUDP <-> ADP + DUTP in the cytosol. nucleoside-diphosphate kinase (ATP:dUDP) (EC 2.7.4.6), encoded by PAS_chr2-2_0059.
- H2O + DUTP -> diphosphate + h+ + DUMP in the cytosol. dUTP diphosphatase (EC 3.6.1.23), encoded by PAS_chr2-1_0478.
- H2O + AMP -> phosphate + adenosine in the cytosol. 5'-nucleotidase (AMP) (EC 3.1.3.5), encoded by PAS_chr2-1_0685.
- ATP + adenosine -> h+ + ADP + AMP in the cytosol. adenosine kinase (EC 2.7.1.20), encoded by PAS_chr2-2_0162.
- H2O + 2',3'-cyclic amp -> h+ + amp 2'-phosphate in the cytosol. Cyclic phosphodiesterase, encoded by PAS_chr1-4_0566 or PAS_FragB_0008.
- H2O + 3',5'-cyclic damp -> h+ + DAMP in the cytosol. 3',5'-cyclic-nucleotide phosphodiesterase (EC 3.1.4.17), no gene assigned.
- H2O + DAMP -> phosphate + deoxyadenosine in the cytosol. 5'-nucleotidase (dAMP) (EC 3.1.3.5), encoded by PAS_chr2-1_0685.
- H2O + h+ + deoxyadenosine -> ammonium + deoxyinosine in the cytosol. Deoxyadenosine deaminase (EC 3.5.4.4), no gene assigned.
- H2O + 1,3-beta-d-glucan -> d-glucose in the extracellular space. Exo-1,3-beta-glucan glucohydrase (EC 3.2.1.58), encoded by PAS_chr2-1_0454 or PAS_chr4_0692 or PAS_chr1-4_0426.
- ATP + AMP <-> 2 ADP in the cytosol. adenylate kinase (EC 2.7.4.3), encoded by PAS_chr3_0257 or PAS_chr2-1_0493.
- AMP + GTP <-> ADP + GDP in the cytosol. adenylate kinase (GTP) (EC 2.7.4.10, 2.7.4.4), no gene assigned.
- AMP + GTP <-> ADP + GDP in the mitochondria. adenylate kinase (GTP) (EC 2.7.4.10, 2.7.4.4), encoded by PAS_chr2-1_0111.
- AMP + ITP <-> ADP + IDP in the mitochondria. adenylate kinase (ITP), mitochondrial, no gene assigned.
- H2O + AMP -> adenine + alpha-d-ribose 5-phosphate in the cytosol. AMP nucleosidase (EC 3.2.2.4), no gene assigned.
- h+ + ADP + GTP -> phosphate + p1-(5'-adenosyl),p4-(5'-guanosyl) tetraphosphate in the cytosol. ATP adenylyltransferase, no gene assigned.
- h+ + GDP + GTP -> phosphate + p1,p4-bis(5'-guanosyl) tetraphosphate in the cytosol. ATP adenylyltransferase (EC 2.7.7.53), no gene assigned.
- 2 H2O + ATP -> 2 h+ + 2 phosphate + AMP in the cytosol. ATP diphosphohydrolase (EC 3.6.1.5), no gene assigned.
- H2O + ADP -> h+ + phosphate + AMP in the cytosol. nucleoside-diphosphatase (ADP) (EC 3.6.4.9), no gene assigned.
- H2O + GDP -> phosphate + h+ + GMP in the Golgi Apparatus. nucleoside-diphosphatase (GDP), Golgi (EC 3.6.1.6), encoded by PAS_chr4_0021 or PAS_chr1-1_0063 or PAS_chr2-2_0017.
- H2O + 3',5'-cyclic imp -> h+ + IMP in the cytosol. 3',5'-cyclic-nucleotide phosphodiesterase, no gene assigned.
- H2O + 3',5'-cyclic cmp -> h+ + CMP in the cytosol. 3',5'-cyclic-nucleotide phosphodiesterase, no gene assigned.
- ADP + reduced thioredoxin -> H2O + DADP + oxidized thioredoxin in the nucleus. ribonucleoside-diphosphate reductase, nuclear (EC 1.17.4.1), encoded by PAS_chr4_0284 or (PAS_chr4_0197 and PAS_chr1-1_0282 and PAS_chr2-1_0209).
- reduced thioredoxin + GDP -> H2O + oxidized thioredoxin + DGDP in the nucleus. ribonucleoside-diphosphate reductase (GDP), nuclear (EC 1.17.4.1), encoded by PAS_chr4_0284 or (PAS_chr4_0197 and PAS_chr1-1_0282 and PAS_chr2-1_0209).
- reduced thioredoxin + CDP -> H2O + oxidized thioredoxin + DCDP in the nucleus. ribonucleoside-diphosphate reductase (CDP), nuclear (EC 1.17.4.1), encoded by PAS_chr4_0284 or (PAS_chr4_0197 and PAS_chr1-1_0282 and PAS_chr2-1_0209).
- UDP + reduced thioredoxin -> H2O + oxidized thioredoxin + DUDP in the nucleus. ribonucleoside-diphosphate reductase (UDP), nuclear (EC 1.17.4.1), encoded by PAS_chr4_0284 or (PAS_chr4_0197 and PAS_chr1-1_0282 and PAS_chr2-1_0209).
- ATP + DUMP <-> ADP + DUDP in the nucleus. uridylate kinase (dUMP), nuclear (EC 2.7.4.13, 2.7.4.4, 2.7.4.9), no gene assigned.
- h+ + Nicotinamide adenine dinucleotide phosphate - reduced + oxidized thioredoxin -> Nicotinamide adenine dinucleotide phosphate + reduced thioredoxin in the mitochondria. thioredoxin reductase (NADPH) (EC 1.8.1.9), no gene assigned.
- ATP + UMP <-> ADP + UDP in the nucleus. UMP kinase, nuclear (EC 2.7.4.14), encoded by PAS_chr2-1_0543.
- H2O + UDP -> h+ + phosphate + UMP in the cytosol. nucleoside-diphosphatase (UDP) (EC 3.1.3.2, 3.6.1.5, 3.6.1.6), no gene assigned.
- ubiquinone-6 [mitochondria] + (s)-dihydroorotate [cytosol] -> ubiquinol-6 [mitochondria] + orotate [cytosol]. dihydoorotic acid (ubiquinone-6), irreversible (EC 1.3.3.1), no gene assigned.
- oxygen + (s)-dihydroorotate -> Hydrogen peroxide + orotate in the cytosol. dihydoorotic acid dehydrogenase (irreversible) (EC 1.3.99.11), no gene assigned.
- H2O + adp-ribose -> 2 h+ + AMP + alpha-d-ribose 5-phosphate in the cytosol. ADPribose diphosphatase (EC 3.6.1.13), encoded by PAS_chr2-1_0760.
- H2O + 3'-phosphoadenylyl sulfate -> phosphate + adenosine 5'-phosphosulfate in the cytosol. 3',5'-bisphosphate nucleotidase (paps) (EC 3.1.3.7), encoded by PAS_chr2-1_0547.
- GTP -> diphosphate + 3',5'-cyclic gmp in the cytosol. guanylate cyclase (EC 4.6.1.1), encoded by PAS_chr4_0356.
- H2O + 3',5'-cyclic gmp -> h+ + GMP in the cytosol. 3',5'-cyclic-nucleotide phosphodiesterase (EC 3.1.4.17), encoded by PAS_FragB_0008.
- H2O + GTP -> phosphate + GDP + h+ in the vacuole. nucleoside-triphosphatase (GTP) (EC 3.6.1.5), no gene assigned.
- H2O + udp-glucose -> 2 h+ + UMP + alpha-d-glucose 1-phosphate in the cytosol. UDPglucose pyrophosphohydrolase (EC 3.6.1.9, 3.6.1.45), no gene assigned.
- H2O + 3'-phosphoadenylyl sulfate -> 2 h+ + adenosine 3',5'-bisphosphate + sulfate in the cytosol. 3'-phosphoadenylyl-sulfate sulfohydrolase (EC 3.6.2.2), no gene assigned.
- oxygen + (s)-dihydroorotate <-> Hydrogen peroxide + orotate in the mitochondria. dihydoorotic acid dehydrogenase, no gene assigned.
- H2O + GTP -> h+ + phosphate + GDP in the cytosol. nucleoside-triphosphatase (GTP) (EC 3.6.5.3), encoded by PAS_chr1-4_0015.
- H2O + 1,3-beta-d-glucan -> d-glucose in the cytosol. Endo-1,3-beta-glucan glucohydrase (EC 3.2.1.58), no gene assigned.
- ATP + AMP <-> 2 ADP in the mitochondria. adenylate kinase, mitochondrial (EC 2.7.4.3), encoded by PAS_chr3_0257.
- ATP -> diphosphate + CAMP in the cytosol. adenylate cyclase (EC 4.6.1.1), encoded by PAS_chr4_0356 and PAS_chr2-2_0067.
- H2O + CAMP -> h+ + AMP in the cytosol. 3',5'-cyclic-nucleotide phosphodiesterase (EC 3.1.4.17, 3.1.4.53), encoded by PAS_FragB_0008 or PAS_chr1-4_0566.
- H2O + h+ + AMP -> ammonium + IMP in the cytosol. Adenosine monophosphate deaminase (EC 3.5.4.6), encoded by PAS_c121_0009.
- l-aspartate + carbamoyl phosphate -> h+ + phosphate + n-carbamoyl-l-aspartate in the cytosol. aspartate carbamoyltransferase (EC 2.1.3.2), encoded by PAS_chr2-2_0142.
- H2O + (s)-dihydroorotate <-> h+ + n-carbamoyl-l-aspartate in the cytosol. dihydroorotase (EC 3.5.2.3), encoded by PAS_chr2-1_0593.
- h+ + ATP + ADP -> phosphate + p1,p4-bis(5'-adenosyl) tetraphosphate in the cytosol. ATP adenylyltransferase (EC 2.7.7.53), encoded by PAS_chr1-1_0323.
- H2O + p1,p4-bis(5'-adenosyl) tetraphosphate <-> 2 h+ + 2 ADP in the cytosol. Ap4A hydrolase, reversible (EC 3.6.1.41), no gene assigned.
- ATP + CMP <-> ADP + CDP in the cytosol. cytidylate kinase (CMP) (EC 2.7.4.14), encoded by PAS_chr2-1_0543.
- H2O + CDP -> h+ + phosphate + CMP in the cytosol. nucleoside-diphosphatase (CDP) (EC 3.6.1.5), no gene assigned.
- ATP + CDP <-> ADP + CTP in the cytosol. nucleoside-diphosphate kinase (ATP:CDP) (EC 2.7.4.6), encoded by PAS_chr2-2_0059.
- H2O + CTP -> h+ + phosphate + CDP in the cytosol. nucleoside-triphosphatase (CTP) (EC 3.6.1.5), no gene assigned.
- CDP + reduced thioredoxin -> H2O + DCDP + oxidized thioredoxin in the cytosol. ribonucleoside-diphosphate reductase (CDP) (EC 1.17.4.1), encoded by PAS_chr1-1_0282 and PAS_chr4_0197 and PAS_chr2-1_0209 and PAS_chr1-1_0282.
- ATP + DCMP <-> ADP + DCDP in the cytosol. cytidylate kinase (dCMP) (EC 2.7.4.14), encoded by PAS_chr2-1_0543.
- ATP + DCDP <-> ADP + DCTP in the cytosol. nucleoside-diphosphate kinase (ATP:dCDP) (EC 2.7.4.6), encoded by PAS_chr2-2_0059.
- H2O + h+ + DCTP -> ammonium + DUTP in the cytosol. dCTP deaminase (EC 3.5.4.13), no gene assigned.
- h+ + Nicotinamide adenine dinucleotide phosphate - reduced + oxidized thioredoxin -> Nicotinamide adenine dinucleotide phosphate + reduced thioredoxin in the cytosol. thioredoxin reductase (NADPH) (EC 1.8.1.9), encoded by PAS_chr2-2_0480.
- ATP + reduced thioredoxin -> H2O + DATP + oxidized thioredoxin in the cytosol. ribonucleoside-triphosphate reductase (ATP) (EC 1.17.4.2), no gene assigned.
- GTP + reduced thioredoxin -> H2O + DGTP + oxidized thioredoxin in the cytosol. ribonucleoside-triphosphate reductase (GTP) (EC 1.17.4.2), no gene assigned.
- H2O + DGTP -> h+ + phosphate + DGDP in the cytosol. nucleoside-triphosphatase (dGTP) (EC 3.6.1, 3.6.1.15), no gene assigned.
- H2O + DGDP -> h+ + phosphate + DGMP in the cytosol. nucleoside-diphosphatase (dGDP) (EC 3.1.3.5, 3.6.1.6), no gene assigned.
- H2O + DGMP -> phosphate + deoxyguanosine in the cytosol. 5'-nucleotidase (dGMP) (EC 3.1.3.5), encoded by PAS_chr2-1_0685.
- ATP + DGMP <-> ADP + DGDP in the cytosol. deoxyguanylate kinase (dGMP:ATP) (EC 2.7.4.8), encoded by PAS_chr2-2_0219.
- ATP + DGDP <-> ADP + DGTP in the cytosol. nucleoside-diphosphate kinase (ATP:dGDP) (EC 2.7.4.6), encoded by PAS_chr2-2_0059.
- H2O + DGTP -> diphosphate + h+ + DGMP in the cytosol. Nucleoside triphosphate pyrophosphorylase (dgtp) (EC 3.6.1.-, 3.6.1.19, 3.6.1.9), no gene assigned.
- CTP + reduced thioredoxin -> H2O + oxidized thioredoxin + DCTP in the cytosol. ribonucleoside-triphosphate reductase (CTP) (EC 1.17.4.2), no gene assigned.
- UTP + reduced thioredoxin -> H2O + oxidized thioredoxin + DUTP in the cytosol. ribonucleoside-triphosphate reductase (UTP) (EC 1.17.4.2), no gene assigned.
- ADP + reduced thioredoxin -> H2O + DADP + oxidized thioredoxin in the cytosol. ribonucleoside-diphosphate reductase (ADP) (EC 1.17.4.1), encoded by PAS_chr1-1_0282 and PAS_chr4_0197 and PAS_chr2-1_0209 and PAS_chr1-1_0282.
- GDP + reduced thioredoxin -> H2O + DGDP + oxidized thioredoxin in the cytosol. ribonucleoside-diphosphate reductase (GDP) (EC 1.17.4.1), encoded by PAS_chr1-1_0282 and PAS_chr4_0197 and PAS_chr2-1_0209 and PAS_chr1-1_0282.
- UDP + reduced thioredoxin -> H2O + oxidized thioredoxin + DUDP in the cytosol. ribonucleoside-diphosphate reductase (UDP) (EC 1.17.4.1), encoded by PAS_chr1-1_0282 and PAS_chr4_0197 and PAS_chr2-1_0209 and PAS_chr1-1_0282.
- 2 H2O + GTP -> 2 h+ + 2 phosphate + GMP in the cytosol. GTP diphosphohydrolase (EC 3.6.1.19), no gene assigned.
- H2O + GDP -> h+ + phosphate + GMP in the cytosol. nucleoside-diphosphatase (GDP) (EC 3.6.1.5, 3.6.1.6, 3.6.1.42), no gene assigned.
- ATP + GDP <-> ADP + GTP in the cytosol. nucleoside-diphosphate kinase (ATP:GDP) (EC 2.7.4.6), encoded by PAS_chr2-2_0059.
- ATP + UDP <-> ADP + UTP in the cytosol. nucleoside-diphosphate kinase (ATP:UDP) (EC 2.7.4.6), encoded by PAS_chr2-2_0059.
- H2O + UTP -> h+ + phosphate + UDP in the cytosol. nucleoside-triphosphatase (UTP) (EC 3.6.1.5), no gene assigned.
- H2O + l-glutamine + ATP + UTP -> 2 h+ + phosphate + l-glutamate + ADP + CTP in the cytosol. CTP synthase (glutamine) (EC 6.3.4.2), encoded by PAS_chr4_0994.
- ammonium + ATP + UTP -> 2 h+ + phosphate + ADP + CTP in the cytosol. CTP synthase (NH3) (EC 6.3.4.2), encoded by PAS_chr4_0994.
- 2 H2O + UTP -> 2 h+ + 2 phosphate + UMP in the cytosol. UTP diphosphohydrolase (EC 3.6.1.19), no gene assigned.
- H2O + CMP -> phosphate + cytidine in the cytosol. 5'-nucleotidase (CMP) (EC 3.1.3.5), encoded by PAS_chr1-3_0130 or PAS_chr2-1_0685.
- H2O + cytidine -> cytosine + d-ribose in the cytosol. Cytidine hydrolase (EC 3.2.2.8), no gene assigned.
- ATP + cytidine -> h+ + ADP + CMP in the cytosol. cytidine kinase (ATP) (EC 2.7.1.48), encoded by PAS_chr2-1_0770 or PAS_chr1-4_0460.
- H2O + h+ + cytidine -> ammonium + uridine in the cytosol. cytidine deaminase (EC 3.5.4.5), encoded by PAS_chr3_0726.
- GTP + cytidine -> h+ + GDP + CMP in the cytosol. cytidine kinase (GTP) (EC 2.7.1.48), encoded by PAS_chr2-1_0770 or PAS_chr1-4_0460.
- h+ + orotidine 5'-phosphate -> CO2 + UMP in the cytosol. orotidine-5'-phosphate decarboxylase (EC 4.1.1.23), encoded by PAS_chr3_0381.
- H2O + ITP -> h+ + phosphate + IDP in the cytosol. nucleoside-triphosphatase (ITP) (EC 3.6.1.5, 3.6.1.73), no gene assigned.
- H2O + IDP -> h+ + phosphate + IMP in the cytosol. nucleoside-diphosphatase (IDP) (EC 3.6.1.5), no gene assigned.
- AMP + ITP <-> ADP + IDP in the cytosol. adenylate kinase (ITP), no gene assigned.
- ATP + IDP <-> ADP + ITP in the cytosol. nucleoside-diphosphate kinase (ATP:IDP) (EC 2.7.4.6), encoded by PAS_chr2-2_0059.